Tyrosine, Tryptophan, and Phenylalanine Metabolism in Helicobacter pylori 26695
Subsystem of HP (mendessoares/MMinte), a genome-scale metabolic model of Helicobacter pylori 26695. It holds 19 reactions and 16 genes.
The model file names no subsystems; reactions are grouped by the subsystem or pathway that their identifiers have in BiGG, VMH, KEGG or MetaCyc, so a group may be only a fragment of its pathway.

1. amidase, EC 3.5.1.11, 3.5.1.4
   H2O + 2 Phenylacetamide C8H9NO → Ammonium + Phenylacetic acid  (cytosol)
   Genes: HP0294

2. 3-deoxy-D-arabino-heptulosonate 7-phosphate synthetase, EC 2.5.1.54
   D-Erythrose 4-phosphate + H2O + Phosphoenolpyruvate → 2-Dehydro-3-deoxy-D-arabino-heptonate 7-phosphate + Phosphate  (cytosol)
   Genes: HP0134

3. 3-dehydroquinate synthase, EC 4.2.3.4
   2-Dehydro-3-deoxy-D-arabino-heptonate 7-phosphate → 3-Dehydroquinate + Phosphate  (cytosol)
   Genes: HP0283

4. phenylalanine transaminase, EC 2.6.1.1, 2.6.1.5, 2.6.1.57
   2-Oxoglutarate [cytosol] + phe-L [cytosol] ⇌ glu-L [cytosol] + Phenylpyruvate [[]
   Genes: HP0672

5. tyrosine transaminase, EC 2.6.1.1, 2.6.1.5, 2.6.1.57
   2-Oxoglutarate + tyr-L ⇌ 3-(4-Hydroxyphenyl)pyruvate + glu-L  (cytosol)
   Genes: HP0672

6. shikimate dehydrogenase, EC 1.1.1.25, 1.1.1.282
   3-Dehydroshikimate + H+ + NADPH ⇌ NADP+ + Shikimate  (cytosol)
   Genes: HP1249

7. shikimate kinase, EC 2.7.1.71
   ATP C10H12N5O13P3 + Shikimate → ADP C10H12N5O10P2 + H+ + Shikimate 5-phosphate  (cytosol)
   Genes: HP0157

8. 3-phosphoshikimate 1-carboxyvinyltransferase, EC 2.5.1.19
   Phosphoenolpyruvate + Shikimate 5-phosphate ⇌ 5-O-(1-Carboxyvinyl)-3-phosphoshikimate + Phosphate  (cytosol)
   Genes: HP0401

9. chorismate synthase, EC 4.2.3.5
   5-O-(1-Carboxyvinyl)-3-phosphoshikimate [cytosol] → Chorismate [[] + Phosphate [cytosol]
   Genes: HP0663

10. anthranilate synthase, EC 4.1.3.27
   Chorismate [[] + gln-L [cytosol] → Anthranilate [cytosol] + glu-L [cytosol] + H+ [cytosol] + Pyruvate [[]
   Genes: HP1282 and HP1281

11. anthranilate phosphoribosyltransferase, EC 2.4.2.18
   Anthranilate + 5-Phospho-alpha-D-ribose 1-diphosphate → Diphosphate + N-(5-Phospho-D-ribosyl)anthranilate  (cytosol)
   Genes: HP1280

12. phosphoribosylanthranilate isomerase (irreversible), EC 5.3.1.24
   N-(5-Phospho-D-ribosyl)anthranilate → 1-(2-Carboxyphenylamino)-1-deoxy-D-ribulose 5-phosphate  (cytosol)
   Genes: HP1279

13. indole-3-glycerol-phosphate synthase, EC 4.1.1.48
   1-(2-Carboxyphenylamino)-1-deoxy-D-ribulose 5-phosphate + H+ → C'-(3-Indolyl)-glycerol 3-phosphate + CO2 + H2O  (cytosol)
   Genes: HP1279

14. tryptophan synthase (indoleglycerol phosphate), EC 4.2.1.20
   C'-(3-Indolyl)-glycerol 3-phosphate + ser-L → Glyceraldehyde 3-phosphate + H2O + trp-L  (cytosol)
   Genes: HP1278 and HP1277

15. tryptophan synthase (indoleglycerol phosphate), EC 4.1.2.8, 4.2.1.20
   C'-(3-Indolyl)-glycerol 3-phosphate → Glyceraldehyde 3-phosphate + Indole  (cytosol)
   Genes: HP1278 and HP1277

16. tryptophan synthase (indole), EC 4.2.1.122, 4.2.1.20
   Indole + ser-L → H2O + trp-L  (cytosol)
   Genes: HP1278 and HP1277

17. chorismate mutase, EC 5.4.99.5
   Chorismate [[] → Prephenate [cytosol]
   Genes: HP0291

18. prephenate dehydrogenase, EC 1.3.1.12
   NAD+ + Prephenate → 3-(4-Hydroxyphenyl)pyruvate + CO2 + NADH  (cytosol)
   Genes: HP1380

19. prephenate dehydratase, EC 4.2.1.51, 4.2.1.91
   H+ [cytosol] + Prephenate [cytosol] → CO2 [cytosol] + H2O [cytosol] + Phenylpyruvate [[]